NeH1_transposed_filled_constrained (YahyaFarooqi/AntiGEM): Purine and Pyrimidine Biosynthesis
Organism: Bacillus subtilis subsp. subtilis str. 168
16 reactions and 15 genes.
The model file names no subsystems; reactions are grouped by the subsystem or pathway that their identifiers have in BiGG, VMH, KEGG or MetaCyc, so a group may be only a fragment of its pathway.

1. Aspartate carbamoyltransferase, EC 2.1.3.2
   L-Aspartate + Carbamoyl phosphate => N-Carbamoyl-L-aspartate + H+ + Phosphate  (cytosol)
   Genes: pyrB [BSU15490]

2. Dihydroorotase, EC 3.5.2.3
   (S)-Dihydroorotate + H2O <=> N-Carbamoyl-L-aspartate + H+  (cytosol)
   Genes: pyrC [BSU15500]

3. Dihydoorotic acid dehydrogenase  irreversible, EC 1.3.99.11
   (S)-Dihydroorotate + O2 <=> Hydrogen peroxide + Orotate  (cytosol)
   Genes: pyrK [BSU15530] and pyrD [BSU15540]

4. Orotate phosphoribosyltransferase, EC 2.4.2.10
   Orotidine 5'-phosphate + Diphosphate <=> Orotate + 5-Phospho-alpha-D-ribose 1-diphosphate  (cytosol)
   Genes: pyrE [BSU15560]

5. Glutamine phosphoribosyldiphosphate amidotransferase, EC 2.4.2.14
   L-Glutamine + H2O + 5-Phospho-alpha-D-ribose 1-diphosphate => L-Glutamate + Diphosphate + 5-Phospho-beta-D-ribosylamine  (cytosol)
   Genes: purF [BSU06490]

6. Phosphoribosylglycinamide synthase, EC 6.3.4.13
   ATP + Glycine + 5-Phospho-beta-D-ribosylamine => ADP + N1-(5-Phospho-D-ribosyl)glycinamide + H+ + Phosphate  (cytosol)
   Genes: purD [BSU06530]

7. Phosphoribosylglycinamide formyltransferase, EC 2.1.2.2
   10-Formyltetrahydrofolate + N1-(5-Phospho-D-ribosyl)glycinamide => N2-Formyl-N1-(5-phospho-D-ribosyl)glycinamide + H+ + 5,6,7,8-Tetrahydrofolate  (cytosol)
   Genes: purN [BSU06510]

8. Phosphoribosylaminoimidazolecarboxamide formyltransferase, EC 2.1.2.3
   10-Formyltetrahydrofolate + 5-Amino-1-(5-Phospho-D-ribosyl)imidazole-4-carboxamide <=> 5-Formamido-1-(5-phospho-D-ribosyl)imidazole-4-carboxamide + 5,6,7,8-Tetrahydrofolate  (cytosol)
   Genes: purH [BSU06520]

9. IMP cyclohydrolase, EC 2.1.2.3, 3.5.4.10
   5-Formamido-1-(5-phospho-D-ribosyl)imidazole-4-carboxamide => H2O + IMP  (cytosol)
   Genes: purH [BSU06520]

10. Adenylosuccinate synthase, EC 6.3.4.4
   L-Aspartate + GTP + IMP => N6-(1,2-Dicarboxyethyl)-AMP + GDP + 2 H+ + Phosphate  (cytosol)
   Genes: purA [BSU40420]

11. Adenylsuccinate lyase, EC 4.3.2.2
   N6-(1,2-Dicarboxyethyl)-AMP <=> AMP + Fumarate  (cytosol)
   Genes: purB [BSU06440]

12. Adenylosuccinate lyase, EC 4.3.2.2
   (S)-2-[5-Amino-1-(5-phospho-D-ribosyl)imidazole-4-carboxamido]succinate <=> 5-Amino-1-(5-Phospho-D-ribosyl)imidazole-4-carboxamide + Fumarate  (cytosol)
   Genes: purB [BSU06440]

13. IMP dehydrogenase, EC 1.1.1.205
   H2O + IMP + NAD+ => H+ + NADH + Xanthosine 5'-phosphate  (cytosol)
   Genes: guaB [BSU00090]

14. GMP synthase, EC 6.3.5.2
   ATP + L-Glutamine + H2O + Xanthosine 5'-phosphate => AMP + L-Glutamate + GMP + 2 H+ + Diphosphate  (cytosol)
   Genes: guaA [BSU06360]

15. Phosphoribosylaminoimidazolesuccinocarboxamide synthase, EC 6.3.2.6
   5-amino-1-(5-phospho-D-ribosyl)imidazole-4-carboxylate + L-Aspartate + ATP <=> (S)-2-[5-Amino-1-(5-phospho-D-ribosyl)imidazole-4-carboxamido]succinate + ADP + H+ + Phosphate  (cytosol)
   Genes: purC [BSU06450]

16. Orotidine-5'-phosphate decarboxylase, EC 4.1.1.23
   H+ + Orotidine 5'-phosphate => CO2 + UMP  (cytosol)
   Genes: pyrF [BSU15550]